Glucosinolate biosynthesis in Streptococcus pneumoniae SPN034183
Subsystem of Path2Models BMID000000142343, a genome-scale metabolic model of Streptococcus pneumoniae SPN034183. It holds 3 reactions and 3 genes.
The model assigns no subsystems; reactions are grouped by the KEGG pathway of their KEGG reaction, so a group may be only a fragment of its pathway. Arrows are two-way because the pipeline did not curate directions.

- 3-methyl-2-oxobutanoate + L-glutamate ⇌ L-valine zwitterion + 2-oxoglutarate in the intracellular. L-Valine:2-oxoglutarate aminotransferase (EC 2.6.1.42, 2.6.1.6), encoded by SPN034183_07670 or SPN034183_09560 or SPN034183_17570.
- 2-oxoglutarate + L-isoleucine zwitterion ⇌ (S)-3-methyl-2-oxovalerate + L-glutamate in the intracellular. L-Isoleucine:2-oxoglutarate aminotransferase (EC 2.6.1.42, 2.6.1.67), encoded by SPN034183_07670 or SPN034183_09560.
- 4-methyl-2-oxopentanoate + L-glutamate ⇌ L-leucine zwitterion + 2-oxoglutarate in the intracellular. L-Leucine:2-oxoglutarate aminotransferase (EC 2.6.1.42, 2.6.1.6, 2.6.1.67), encoded by SPN034183_07670 or SPN034183_09560.